445971.6 (emmamglass/ProbioticsAndWomensHealth): Riboflavin metabolism
Organism: Anaerofustis stercorihominis DSM 17244
4 reactions and 13 genes.
The model file names no subsystems; reactions are grouped by the subsystem or pathway that their identifiers have in BiGG, VMH, KEGG or MetaCyc, so a group may be only a fragment of its pathway.
Gene identifiers with a prefix, such as clt:CM240_0372, appear to be sequence matches in KEGG and can belong to other species.

- 5-Amino-6--5-phosphoribitylaminouracil + H2O → 4--1-D-Ribitylamino-5-aminouracil + Phosphate in the cytosol. 5-amino-6-(5-phosphoribitylamino)uracil phosphatase (EC 3.1.3.-, 3.1.3.104), encoded by clt:CM240_0372 or plv:ERIC2_c29870 or pxl:BS614_28475 or pchi:PC41400_25605 or aaxa:NCTC10138_00731 or lact:D7I46_06445 or erm:EYR00_04730 or pih:UB51_01620 or bif:N288_15465 or vir:X953_14260.
- Riboflavin + ATP ⇌ ADP + FMN in the cytosol. ATP:riboflavin 5'-phosphotransferase (EC 2.7.1.26), encoded by sbr:SY1_23010 or csha:EG350_09745 or fpla:A4U99_08190.
- ATP + FMN → PPi + FAD in the cytosol. ATP:FMN adenylyltransferase (EC 2.7.7.2), encoded by sbr:SY1_23010 or csha:EG350_09745 or fpla:A4U99_08190.
- H2O + FMN → Phosphate + H+ + Riboflavin in the cytosol. Fmn Hydrolase (EC 3.1.3.-, 3.1.3.102, 3.1.3.2), encoded by erm:EYR00_04730.